Selenocompound metabolism in Listeria monocytogenes SLCC2378
Subsystem of Path2Models BMID000000142177, a genome-scale metabolic model of Listeria monocytogenes SLCC2378. It holds 7 reactions and 8 genes.
The model assigns no subsystems; reactions are grouped by the KEGG pathway of their KEGG reaction, so a group may be only a fragment of its pathway. Arrows are two-way because the pipeline did not curate directions.

- 2 H(+) + 3 H2O + 3 NADP(+) + hydrogen selenide <=> 5 H(+) + selenous acid + 3 NADPH in the intracellular. Hydrogen selenide:NADP+ oxidoreductase (EC 1.8.1.2, 1.8.1.9), encoded by LMOSLCC2378_1984 or LMOSLCC2378_2396 or LMOSLCC2378_2481.
- diphosphate(3-) + AMP + Sem-tRNA(Met) <=> L-selenomethionine + ATP + tRNA(Met) in the intracellular. Selenomethionine:tRNAMet ligase (AMP-forming) (EC 6.1.1.10), encoded by LMOSLCC2378_0189.
- 5 H(+) + L-selenomethionine + tetrahydropteroyltri-L-glutamate(4-) <=> 5 H(+) + selenohomocysteine + 5-methyltetrahydropteroyltri-L-glutamate(4-) in the intracellular. 5-methyltetrahydropteroyltri-L-glutamate:L-selenohomocysteine Se-methyltransferase (EC 2.1.1.13, 2.1.1.14), encoded by LMOSLCC2378_1702.
- 2 H(+) + NH4(+) + pyruvate + selenohomocysteine <=> 2 H(+) + L-selenocystathionine + H2O in the intracellular. Selenocystathionine L-homocysteine-lyase (deaminating) (EC 4.4.1.8), encoded by LMOSLCC2378_1700 or LMOSLCC2378_2374.
- H(+) + L-alanine zwitterion + an oxidized electron acceptor + hydrogen selenide <=> AH2 + L-selenocysteine zwitterion in the intracellular. L-selenocysteine selenide-lyase (L-alanine-forming) (EC 4.4.1.16), encoded by LMOSLCC2378_2415.
- H2O + Se-methyl-L-selenocysteine zwitterion <=> NH4(+) + pyruvate + methylselenol in the intracellular. Se-methyl-L-selenocysteine methaneselenol-lyase (deaminating; pyruvate-forming) (EC 4.4.1.16), encoded by LMOSLCC2378_2415.
- 2 H2O + 2 NADP(+) + methylselenol <=> 2 H(+) + Methylselenic acid + 2 NADPH in the intracellular. methaneselenol:NADP+ oxidoreductase (EC 1.8.1.9), encoded by LMOSLCC2378_1984 or LMOSLCC2378_2396 or LMOSLCC2378_2481.